beta-Lactam resistance - Streptococcus agalactiae NGBS572
KEGG pathway sagg01501
Organism: Streptococcus agalactiae NGBS572 (Prokaryotes > Bacteria > Bacilli > Streptococcus)
Derived from the reference map by orthology, which does not show that the pathway is active here.
Class: Human Diseases > Drug resistance: antimicrobial

Interactions and regulation (reference wiring, genes placed by orthology):
Key: -> activation, -| inhibition, => induced expression, =| repressed expression, --- binding, -+- dissociation, ..> indirect effect, -/- lost interaction, ... state change.
EN73_00065 [ampC] -| beta-Lactam antibiotics
beta-Lactam antibiotics -| EN73_01775 [mrcA]; EN73_01065 [pbp1b]; EN73_09875 [pbp2A]; EN73_04265 [pbp2B]; EN73_01720 [pbp2X]
beta-Lactam antibiotics -> EN73_05180 [oppA] group (EN73_05180 [oppA], EN73_00985 [oppA], EN73_00990 [oppB], EN73_00995 [oppC], EN73_01000 [oppD], EN73_01005 [oppF]) (indirect effect)
EN73_05180 [oppA] group -> EN73_03970 [nagZ] (indirect effect)
EN73_04415 [penP] -| beta-Lactam antibiotics

Genes:
EN73_03970: beta-hexosaminidase [K01207; EC 3.2.1.52]
EN73_00065: beta-lactamase [K01467; EC 3.5.2.6]
EN73_05180: ABC transporter substrate-binding protein [K15580]
EN73_00985: ABC transporter substrate-binding protein [K15580]
EN73_00990: peptide ABC transporter permease [K15581]
EN73_00995: peptide ABC transporter permease [K15582]
EN73_01000: peptide ABC transporter ATP-binding protein [K15583]
EN73_01005: peptide ABC transporter substrate-binding protein [K10823]
EN73_04415: hypothetical protein [K17836; EC 3.5.2.6]
EN73_01775: penicillin-binding protein [K05366; EC 2.4.99.28, 3.4.16.4]
EN73_01065: transglycosylase [K03693]
EN73_09875: penicillin-binding protein [K12555; EC 2.4.99.28, 3.4.16.4]
EN73_04265: penicillin-binding protein 2B [K00687]
EN73_01720: penicillin-binding protein [K12556]
